De Novo Triacylglycerol Biosynthesis TG(18:0/18:0/20:2(11Z,14Z)) (SMP0032943, PW033845)

Organism: Homo sapiens
Category: Metabolic

Summary
A triglyceride (TG, triacylglycerol, TAG, or triacylglyceride) is an ester derived from glycerol and three fatty acids. Triglycerides are the main constituents of body fat in humans and other animals, as well as vegetable fat. They are also present in the blood to enable the bidirectional transference of adipose fat and blood glucose from the liver, and are a major component of human skin oils. (Wikipedia) De novo biosynthesis of triglycerides is also known as the phosphatidic acid pathway, and it is mainly associated with the liver and adipose tissue. All membrane-localized enzymes are coloured dark green in the image. First, dihydroxyacetone phosphate (or glycerone phosphate) from glycolysis is used by the cytosolic enzyme glycerol-3-phosphate dehydrogenase [NAD(+)] to synthesize sn-glycerol 3-phosphate. Second, the mitochondrial outer membrane enzyme glycerol-3-phosphate acyltransferase esterifies an acyl-group to the sn-1 position of sn-glycerol 3-phosphate to form 1-acyl-sn-glycerol 3-phosphate (lysophosphatidic acid or LPA). The next three steps are localized to the endoplasmic reticulum membrane. The enzyme 1-acyl-sn-glycerol-3-phosphate acyltransferase converts LPA into phosphatidic acid (1,2-diacyl-sn-glycerol 3-phosphate) by esterifying an acyl-group to the sn-2 position of the glycerol backbone. Next, magnesium-dependent phosphatidate phosphatase catalyzes the conversion of phosphatidic acid into diacylglycerol. Last, the enzyme diacylglycerol O-acyltransferase synthesizes triacylglycerol from diacylglycerol and a fatty acyl-CoA.

Reactions
1. NADH + Dihydroxyacetone phosphate + Hydrogen Ion => NAD + Glycerol 3-phosphate; catalyst: Glycerol-3-phosphate dehydrogenase [NAD(+)], cytoplasmic (GPD1)
2. Stearoyl-CoA + Glycerol 3-phosphate => Coenzyme A + LPA(18:0/0:0); catalyst: Glycerol-3-phosphate acyltransferase 1, mitochondrial (GPAM)
3. Stearoyl-CoA + LPA(18:0/0:0) => Coenzyme A + PA(18:0/18:0); catalyst: 1-acyl-sn-glycerol-3-phosphate acyltransferase alpha (AGPAT1)
4. Water + PA(18:0/18:0) => DG(18:0/18:0/0:0) + Phosphate; catalyst: Phosphatidate phosphatase LPIN1 (LPIN1)
5. DG(18:0/18:0/0:0) + Eicosadienoyl-CoA => Coenzyme A + TG(18:0/18:0/20:2(11Z,14Z)); catalyst: Diacylglycerol O-acyltransferase 1 (DGAT1)

Linked pathways
Glycolysis via Dihydroxyacetone phosphate

Proteins
Glycerol-3-phosphate acyltransferase 1, mitochondrial (GPAM, Q9HCL2); Glycerol-3-phosphate dehydrogenase [NAD(+)], cytoplasmic (GPD1, P21695); 1-acyl-sn-glycerol-3-phosphate acyltransferase alpha (AGPAT1, Q99943); Diacylglycerol O-acyltransferase 1 (DGAT1, O75907); Phosphatidate phosphatase LPIN1 (LPIN1, Q14693)

Metabolites
Coenzyme A; DG(18:0/18:0/0:0); Dihydroxyacetone phosphate; Eicosadienoyl-CoA; Glycerol 3-phosphate; Hydrogen Ion; LPA(18:0/0:0); NAD; NADH; PA(18:0/18:0); Phosphate; Stearoyl-CoA; TG(18:0/18:0/20:2(11Z,14Z)); Water

References
PMID 18238778, PMID 21873652, PMID 16214399, PMID 8944226, PMID 24549054, PMID 7772607, PMID 14702039, PMID 17974005